Pathway: Biosynthesis of secondary metabolites - Acetobacter pasteurianus 386B (part 1 of 2)
KEGG pathway apk01110
Organism: Acetobacter pasteurianus 386B (Prokaryotes > Bacteria > Alphaproteobacteria > Acetobacter)
Genes are placed on KEGG's reference pathway by orthology. The organism may not use every step.
Class: Pathway map

[Valine/isoleucine biosynthesis, pyruvate => valine / 2-oxobutanoate => isoleucine (module M00019, complete in this genome)]
(1) Pyruvate <=> (S)-2-Acetolactate. (S)-2-Acetolactate + CO2 <=> 2 Pyruvate (R00226, EC 2.2.1.6). Catalysed by acetolactate synthase I/II/III large subunit: budB (APA386B_1863), ilvB (APA386B_836); acetolactate synthase I/III small subunit: ilvH (APA386B_835).
(2) (S)-2-Acetolactate <=> 3-Hydroxy-3-methyl-2-oxobutanoic acid (R05071, EC 1.1.1.86). Catalysed by ketol-acid reductoisomerase: ilvC (APA386B_834).
(3) 3-Hydroxy-3-methyl-2-oxobutanoic acid <=> (R)-2,3-Dihydroxy-3-methylbutanoate. (R)-2,3-Dihydroxy-3-methylbutanoate + NADP+ <=> 3-Hydroxy-3-methyl-2-oxobutanoic acid + NADPH + H+ (R04440, EC 1.1.1.86). Catalysed by ketol-acid reductoisomerase: ilvC.
Alternative to steps 2-3: (S)-2-Acetolactate => (R)-2,3-Dihydroxy-3-methylbutanoate. (R)-2,3-Dihydroxy-3-methylbutanoate + NADP+ <=> (S)-2-Acetolactate + NADPH + H+ (R04439, EC 1.1.1.86). Catalysed by ketol-acid reductoisomerase: ilvC.
(4) (R)-2,3-Dihydroxy-3-methylbutanoate <=> 3-Methyl-2-oxobutanoic acid. (R)-2,3-Dihydroxy-3-methylbutanoate <=> 3-Methyl-2-oxobutanoic acid + H2O (R04441, EC 4.2.1.9). Catalysed by dihydroxy-acid dehydratase: ilvD (APA386B_1291).
(5) 3-Methyl-2-oxobutanoic acid <=> L-Valine. L-Valine + 2-Oxoglutarate <=> 3-Methyl-2-oxobutanoic acid + L-Glutamate (R01214, EC 2.6.1.42). Catalysed by branched-chain amino acid aminotransferase: ilvE (APA386B_1001), ilvE (APA386B_855).
(6) New starting compound: 2-Oxobutanoate <=> (S)-2-Aceto-2-hydroxybutanoate. Pyruvate + 2-Oxobutanoate <=> (S)-2-Aceto-2-hydroxybutanoate + CO2 (R08648, EC 2.2.1.6). Catalysed by acetolactate synthase I/II/III large subunit: budB, ilvB; acetolactate synthase I/III small subunit: ilvH.
(7) (S)-2-Aceto-2-hydroxybutanoate <=> (R)-3-Hydroxy-3-methyl-2-oxopentanoate (R05069, EC 1.1.1.86). Catalysed by ketol-acid reductoisomerase: ilvC.
(8) (R)-3-Hydroxy-3-methyl-2-oxopentanoate <=> (R)-2,3-Dihydroxy-3-methylpentanoate. (R)-2,3-Dihydroxy-3-methylpentanoate + NADP+ <=> (R)-3-Hydroxy-3-methyl-2-oxopentanoate + NADPH + H+ (R05068, EC 1.1.1.86). Catalysed by ketol-acid reductoisomerase: ilvC.
(9) (R)-2,3-Dihydroxy-3-methylpentanoate <=> (S)-3-Methyl-2-oxopentanoic acid. (R)-2,3-Dihydroxy-3-methylpentanoate <=> (S)-3-Methyl-2-oxopentanoic acid + H2O (R05070, EC 4.2.1.9). Catalysed by dihydroxy-acid dehydratase: ilvD.
(10) (S)-3-Methyl-2-oxopentanoic acid <=> L-Isoleucine. L-Isoleucine + 2-Oxoglutarate <=> (S)-3-Methyl-2-oxopentanoic acid + L-Glutamate (R02199, EC 2.6.1.42). Catalysed by branched-chain amino acid aminotransferase: ilvE.

[Histidine biosynthesis, PRPP => histidine (module M00026, complete in this genome)]
(1) 5-Phospho-alpha-D-ribose 1-diphosphate <=> 1-(5-Phospho-D-ribosyl)-ATP. 1-(5-Phospho-D-ribosyl)-ATP + Diphosphate <=> ATP + 5-Phospho-alpha-D-ribose 1-diphosphate (R01071, EC 2.4.2.17). Catalysed by ATP phosphoribosyltransferase: hisG (APA386B_899); ATP phosphoribosyltransferase regulatory subunit: hisZ (APA386B_1800).
(2) 1-(5-Phospho-D-ribosyl)-ATP <=> Phosphoribosyl-AMP. 1-(5-Phospho-D-ribosyl)-ATP + H2O <=> Phosphoribosyl-AMP + Diphosphate (R04035, EC 3.6.1.31). Catalysed by phosphoribosyl-ATP pyrophosphohydrolase: hisE (APA386B_1462).
(3) Phosphoribosyl-AMP <=> 5-(5-Phospho-D-ribosylaminoformimino)-1-(5-phosphoribosyl)-imidazole-4-carboxamide. Phosphoribosyl-AMP + H2O <=> 5-(5-Phospho-D-ribosylaminoformimino)-1-(5-phosphoribosyl)-imidazole-4-carboxamide (R04037, EC 3.5.4.19). Catalysed by phosphoribosyl-AMP cyclohydrolase: hisI (APA386B_668).
(4) 5-(5-Phospho-D-ribosylaminoformimino)-1-(5-phosphoribosyl)-imidazole-4-carboxamide <=> N-(5'-Phospho-D-1'-ribulosylformimino)-5-amino-1-(5''-phospho-D-ribosyl)-4-imidazolecarboxamide (R04640, EC 5.3.1.16). Catalysed by phosphoribosylformimino-5-aminoimidazole carboxamide ribotide isomerase: hisA (APA386B_1460).
(5) N-(5'-Phospho-D-1'-ribulosylformimino)-5-amino-1-(5''-phospho-D-ribosyl)-4-imidazolecarboxamide <=> D-erythro-1-(Imidazol-4-yl)glycerol 3-phosphate. N-(5'-Phospho-D-1'-ribulosylformimino)-5-amino-1-(5''-phospho-D-ribosyl)-4-imidazolecarboxamide + L-Glutamine <=> D-erythro-1-(Imidazol-4-yl)glycerol 3-phosphate + 1-(5'-Phosphoribosyl)-5-amino-4-imidazolecarboxamide + L-Glutamate (R04558, EC 4.3.2.10). Catalysed by imidazole glycerol-phosphate synthase subunit HisF: hisF (APA386B_1461); imidazole glycerol-phosphate synthase subunit HisH: hisH (APA386B_1459).
(6) D-erythro-1-(Imidazol-4-yl)glycerol 3-phosphate <=> 3-(Imidazol-4-yl)-2-oxopropyl phosphate. D-erythro-1-(Imidazol-4-yl)glycerol 3-phosphate <=> 3-(Imidazol-4-yl)-2-oxopropyl phosphate + H2O (R03457, EC 4.2.1.19). Catalysed by imidazoleglycerol-phosphate dehydratase: hisB (APA386B_1458).
(7) 3-(Imidazol-4-yl)-2-oxopropyl phosphate <=> L-Histidinol phosphate. L-Histidinol phosphate + 2-Oxoglutarate <=> 3-(Imidazol-4-yl)-2-oxopropyl phosphate + L-Glutamate (R03243, EC 2.6.1.9). Catalysed by histidinol-phosphate aminotransferase: hisC (APA386B_1150).
(8) L-Histidinol phosphate <=> L-Histidinol. L-Histidinol phosphate + H2O <=> L-Histidinol + Orthophosphate (R03013, EC 3.1.3.15). Catalysed by histidinol-phosphatase: suhB (APA386B_2711).
(9) L-Histidinol <=> L-Histidinal. L-Histidinol + NAD+ <=> L-Histidinal + NADH + H+ (R03012, EC 1.1.1.23). Catalysed by histidinol dehydrogenase: hisD (APA386B_900).
(10) L-Histidinal <=> L-Histidine. L-Histidinal + H2O + NAD+ <=> L-Histidine + NADH + H+ (R01163, EC 1.1.1.23). Catalysed by histidinol dehydrogenase: hisD.

[Shikimate pathway, phosphoenolpyruvate + erythrose-4P => chorismate (module M00022, complete in this genome)]
(1) Phosphoenolpyruvate + D-Erythrose 4-phosphate <=> 2-Dehydro-3-deoxy-D-arabino-heptonate 7-phosphate. Phosphoenolpyruvate + D-Erythrose 4-phosphate + H2O <=> 2-Dehydro-3-deoxy-D-arabino-heptonate 7-phosphate + Orthophosphate (R01826, EC 2.5.1.54). Catalysed by 3-deoxy-7-phosphoheptulonate synthase: aroG (APA386B_821).
(2) 2-Dehydro-3-deoxy-D-arabino-heptonate 7-phosphate <=> 3-Dehydroquinate. 2-Dehydro-3-deoxy-D-arabino-heptonate 7-phosphate <=> 3-Dehydroquinate + Orthophosphate (R03083, EC 4.2.3.4). Catalysed by shikimate kinase / 3-dehydroquinate synthase: APA386B_2293.
(3) 3-Dehydroquinate <=> 3-Dehydroshikimate. 3-Dehydroquinate <=> 3-Dehydroshikimate + H2O (R03084, EC 4.2.1.10). Catalysed by 3-dehydroquinate dehydratase II: aroQ (APA386B_1330).
(4) 3-Dehydroshikimate <=> Shikimate. Shikimate + NADP+ <=> 3-Dehydroshikimate + NADPH + H+ (R02413, EC 1.1.1.25). Catalysed by shikimate dehydrogenase: aroE (APA386B_2372).
(5) Shikimate <=> Shikimate 3-phosphate. ATP + Shikimate <=> ADP + Shikimate 3-phosphate (R02412, EC 2.7.1.71). Catalysed by shikimate kinase / 3-dehydroquinate synthase: APA386B_2293.
(6) Shikimate 3-phosphate <=> 5-O-(1-Carboxyvinyl)-3-phosphoshikimate. Phosphoenolpyruvate + Shikimate 3-phosphate <=> Orthophosphate + 5-O-(1-Carboxyvinyl)-3-phosphoshikimate (R03460, EC 2.5.1.19). Catalysed by 3-phosphoshikimate 1-carboxyvinyltransferase: aroA (APA386B_1542).
(7) 5-O-(1-Carboxyvinyl)-3-phosphoshikimate <=> Chorismate. 5-O-(1-Carboxyvinyl)-3-phosphoshikimate <=> Chorismate + Orthophosphate (R01714, EC 4.2.3.5). Catalysed by chorismate synthase: aroC (APA386B_2673).

[Tryptophan biosynthesis, chorismate => tryptophan (module M00023, complete in this genome)]
(1) Chorismate <=> Anthranilate. Chorismate + Ammonia <=> Anthranilate + Pyruvate + H2O (R00985, EC 4.1.3.27). Catalysed by anthranilate synthase component I: trpE (APA386B_2743); anthranilate synthase component II: trpG (APA386B_2742). Alternatively: Chorismate + L-Glutamine <=> Anthranilate + Pyruvate + L-Glutamate (R00986, EC 4.1.3.27). Catalysed by anthranilate synthase component I: trpE; anthranilate synthase component II: trpG.
(2) Anthranilate <=> N-(5-Phospho-D-ribosyl)anthranilate. N-(5-Phospho-D-ribosyl)anthranilate + Diphosphate <=> Anthranilate + 5-Phospho-alpha-D-ribose 1-diphosphate (R01073, EC 2.4.2.18). Catalysed by anthranilate phosphoribosyltransferase: trpD (APA386B_2741).
(3) N-(5-Phospho-D-ribosyl)anthranilate <=> 1-(2-Carboxyphenylamino)-1-deoxy-D-ribulose 5-phosphate (R03509, EC 5.3.1.24). Catalysed by phosphoribosylanthranilate isomerase: trpF (APA386B_1031).
(4) 1-(2-Carboxyphenylamino)-1-deoxy-D-ribulose 5-phosphate <=> Indoleglycerol phosphate. 1-(2-Carboxyphenylamino)-1-deoxy-D-ribulose 5-phosphate <=> Indoleglycerol phosphate + CO2 + H2O (R03508, EC 4.1.1.48). Catalysed by indole-3-glycerol phosphate synthase: trpC (APA386B_2740).
(5) Indoleglycerol phosphate <=> L-Tryptophan. L-Serine + Indoleglycerol phosphate <=> L-Tryptophan + D-Glyceraldehyde 3-phosphate + H2O (R02722, EC 4.2.1.20). Catalysed by tryptophan synthase alpha chain: trpA (APA386B_1797); tryptophan synthase beta chain: trpB (APA386B_1796).

[Threonine biosynthesis, aspartate => homoserine => threonine (module M00018, complete in this genome)]
(1) L-Aspartate <=> 4-Phospho-L-aspartate. ATP + L-Aspartate <=> ADP + 4-Phospho-L-aspartate (R00480, EC 2.7.2.4). Catalysed by aspartate kinase: lysC (APA386B_2649).
(2) 4-Phospho-L-aspartate <=> L-Aspartate 4-semialdehyde. L-Aspartate 4-semialdehyde + Orthophosphate + NADP+ <=> 4-Phospho-L-aspartate + NADPH + H+ (R02291, EC 1.2.1.11). Catalysed by aspartate-semialdehyde dehydrogenase: asd (APA386B_1512).
(3) L-Aspartate 4-semialdehyde <=> L-Homoserine. L-Homoserine + NAD+ <=> L-Aspartate 4-semialdehyde + NADH + H+ (R01773, EC 1.1.1.3). Catalysed by homoserine dehydrogenase: hom (APA386B_992). Alternatively: L-Homoserine + NADP+ <=> L-Aspartate 4-semialdehyde + NADPH + H+ (R01775, EC 1.1.1.3). Catalysed by homoserine dehydrogenase: hom.
(4) L-Homoserine <=> O-Phospho-L-homoserine. ATP + L-Homoserine <=> ADP + O-Phospho-L-homoserine (R01771, EC 2.7.1.39). Catalysed by homoserine kinase type II: thrB (APA386B_887).
(5) O-Phospho-L-homoserine <=> L-Threonine. O-Phospho-L-homoserine + H2O <=> L-Threonine + Orthophosphate (R01466, EC 4.2.3.1). Catalysed by threonine synthase: thrC (APA386B_602).

[Leucine biosynthesis, 2-oxoisovalerate => 2-oxoisocaproate (module M00432, complete in this genome)]
(1) 3-Methyl-2-oxobutanoic acid + Acetyl-CoA <=> alpha-Isopropylmalate. alpha-Isopropylmalate + CoA <=> Acetyl-CoA + 3-Methyl-2-oxobutanoic acid + H2O (R01213, EC 2.3.3.13). Catalysed by 2-isopropylmalate synthase: leuA (APA386B_1564).
(2) alpha-Isopropylmalate <=> (2R,3S)-3-Isopropylmalate. alpha-Isopropylmalate <=> 2-Isopropylmaleate + H2O (R03968, EC 4.2.1.33). Catalysed by 3-isopropylmalate/(R)-2-methylmalate dehydratase large subunit: leuC (APA386B_641); 3-isopropylmalate/(R)-2-methylmalate dehydratase small subunit: leuD (APA386B_640). Then: (2R,3S)-3-Isopropylmalate <=> 2-Isopropylmaleate + H2O (R04001, EC 4.2.1.33). Catalysed by 3-isopropylmalate/(R)-2-methylmalate dehydratase large subunit: leuC; 3-isopropylmalate/(R)-2-methylmalate dehydratase small subunit: leuD.
(3) (2R,3S)-3-Isopropylmalate => 4-Methyl-2-oxopentanoate. (2R,3S)-3-Isopropylmalate + NAD+ <=> (2S)-2-Isopropyl-3-oxosuccinate + NADH + H+ (R04426, EC 1.1.1.85). Catalysed by 3-isopropylmalate dehydrogenase: leuB (APA386B_639). Then: 4-Methyl-2-oxopentanoate + CO2 <=> (2S)-2-Isopropyl-3-oxosuccinate (R01652). Non-enzymatic.

[dTDP-L-Rha biosynthesis, Glc-1P => dTDP-L-Rha (module M00793, complete in this genome)]
(1) D-Glucose 1-phosphate <=> dTDP-glucose. dTTP + D-Glucose 1-phosphate <=> Diphosphate + dTDP-glucose (R02328, EC 2.7.7.24). Catalysed by glucose-1-phosphate thymidylyltransferase: polB (APA386B_1395).
(2) dTDP-glucose <=> dTDP-4-oxo-6-deoxy-D-glucose. dTDP-glucose <=> dTDP-4-oxo-6-deoxy-D-glucose + H2O (R06513, EC 4.2.1.46). Catalysed by dTDP-glucose 4,6-dehydratase: polA (APA386B_1394).
(3) dTDP-4-oxo-6-deoxy-D-glucose <=> dTDP-4-dehydro-beta-L-rhamnose (R06514, EC 5.1.3.13). Catalysed by dTDP-4-dehydrorhamnose 3,5-epimerase: polC (APA386B_1396).
(4) dTDP-4-dehydro-beta-L-rhamnose <=> dTDP-L-rhamnose. dTDP-L-rhamnose + NADP+ <=> dTDP-4-dehydro-beta-L-rhamnose + NADPH + H+ (R02777, EC 1.1.1.133). Catalysed by dTDP-4-dehydrorhamnose reductase: polD (APA386B_1397).

[Cysteine biosynthesis, serine => cysteine (module M00021, complete in this genome)]
(1) L-Serine <=> O-Acetyl-L-serine. L-Serine + Acetyl-CoA <=> O-Acetyl-L-serine + CoA (R00586, EC 2.3.1.30). Catalysed by serine O-acetyltransferase: cysE (APA386B_715).
(2) O-Acetyl-L-serine + Hydrogen sulfide <=> L-Cysteine. O-Acetyl-L-serine + Hydrogen sulfide <=> L-Cysteine + Acetate (R00897, EC 2.5.1.47). Catalysed by cysteine synthase: cysB (APA386B_1129), APA386B_2256.

[Riboflavin biosynthesis, plants and bacteria, GTP => riboflavin/FMN/FAD (module M00125, partly present)]
(1) GTP <=> 2,5-Diamino-6-(5-phospho-D-ribosylamino)pyrimidin-4(3H)-one. GTP + 4 H2O <=> Formate + 2,5-Diamino-6-(5-phospho-D-ribosylamino)pyrimidin-4(3H)-one + 2 Orthophosphate (R00425, EC 3.5.4.25). Catalysed by 3,4-dihydroxy 2-butanone 4-phosphate synthase / GTP cyclohydrolase II: APA386B_771.
(2) 2,5-Diamino-6-(5-phospho-D-ribosylamino)pyrimidin-4(3H)-one <=> 5-Amino-6-(5'-phosphoribosylamino)uracil. 2,5-Diamino-6-(5-phospho-D-ribosylamino)pyrimidin-4(3H)-one + H2O <=> 5-Amino-6-(5'-phosphoribosylamino)uracil + Ammonia (R03459, EC 3.5.4.26). Catalysed by diaminohydroxyphosphoribosylaminopyrimidine deaminase / 5-amino-6-(5-phosphoribosylamino)uracil reductase: ribD (APA386B_773).
(3) 5-Amino-6-(5'-phosphoribosylamino)uracil <=> 5-Amino-6-(5'-phospho-D-ribitylamino)uracil. 5-Amino-6-(5'-phospho-D-ribitylamino)uracil + NADP+ <=> 5-Amino-6-(5'-phosphoribosylamino)uracil + NADPH + H+ (R03458, EC 1.1.1.193). Catalysed by diaminohydroxyphosphoribosylaminopyrimidine deaminase / 5-amino-6-(5-phosphoribosylamino)uracil reductase: ribD.
(4) 5-Amino-6-(5'-phospho-D-ribitylamino)uracil <=> 5-Amino-6-(1-D-ribitylamino)uracil. Reaction R07280. No gene is listed for this step.
(5) New starting compound: D-Ribulose 5-phosphate <=> L-3,4-Dihydroxybutan-2-one 4-phosphate. D-Ribulose 5-phosphate <=> L-3,4-Dihydroxybutan-2-one 4-phosphate + Formate (R07281, EC 4.1.99.12). Catalysed by 3,4-dihydroxy 2-butanone 4-phosphate synthase / GTP cyclohydrolase II: APA386B_771.
(6) 5-Amino-6-(1-D-ribitylamino)uracil + L-3,4-Dihydroxybutan-2-one 4-phosphate <=> 6,7-Dimethyl-8-(D-ribityl)lumazine. 5-Amino-6-(1-D-ribitylamino)uracil + L-3,4-Dihydroxybutan-2-one 4-phosphate <=> 6,7-Dimethyl-8-(D-ribityl)lumazine + 2 H2O + Orthophosphate (R04457, EC 2.5.1.78). Catalysed by 6,7-dimethyl-8-ribityllumazine synthase: ribH (APA386B_770).
(7) 6,7-Dimethyl-8-(D-ribityl)lumazine <=> Riboflavin. 2 6,7-Dimethyl-8-(D-ribityl)lumazine <=> Riboflavin + 5-Amino-6-(1-D-ribitylamino)uracil (R00066, EC 2.5.1.9). Catalysed by riboflavin synthase: ribE (APA386B_772).
(8) Riboflavin <=> FMN. ATP + Riboflavin <=> ADP + FMN (R00549, EC 2.7.1.26). Catalysed by riboflavin kinase / FMN adenylyltransferase: ribF (APA386B_2242).
(9) FMN <=> FAD. ATP + FMN <=> Diphosphate + FAD (R00161, EC 2.7.7.2). Catalysed by riboflavin kinase / FMN adenylyltransferase: ribF.

[Heme biosynthesis, plants and bacteria, glutamate => heme (module M00121, partly present)]
(1) L-Glutamate <=> L-Glutamyl-tRNA(Glu). tRNA(Glu) + L-Glutamate + ATP <=> L-Glutamyl-tRNA(Glu) + Diphosphate + AMP (R05578, EC 6.1.1.17). Catalysed by glutamyl-tRNA synthetase: gltX (APA386B_2266), gltX (APA386B_824).
(2) L-Glutamyl-tRNA(Glu) <=> (S)-4-Amino-5-oxopentanoate. Reaction R04109. No gene is listed for this step.
(3) (S)-4-Amino-5-oxopentanoate <=> 5-Aminolevulinate. Reaction R02272. No gene is listed for this step.
(4) 5-Aminolevulinate <=> Porphobilinogen. 2 5-Aminolevulinate <=> Porphobilinogen + 2 H2O (R00036, EC 4.2.1.24). Catalysed by porphobilinogen synthase: hemB (APA386B_848).
(5) Porphobilinogen <=> Hydroxymethylbilane. 4 Porphobilinogen + H2O <=> Hydroxymethylbilane + 4 Ammonia (R00084, EC 2.5.1.61). Catalysed by hydroxymethylbilane synthase: hemC (APA386B_2302).
(6) Hydroxymethylbilane <=> Uroporphyrinogen III. Hydroxymethylbilane <=> Uroporphyrinogen III + H2O (R03165, EC 4.2.1.75). Catalysed by uroporphyrinogen-III synthase: hemD (APA386B_2303).
(7) Uroporphyrinogen III <=> Coproporphyrinogen III. Uroporphyrinogen III <=> Coproporphyrinogen III + 4 CO2 (R03197, EC 4.1.1.37). Catalysed by uroporphyrinogen decarboxylase: hemE (APA386B_1483).
(8) Coproporphyrinogen III <=> Protoporphyrinogen IX. Coproporphyrinogen III + Oxygen <=> Protoporphyrinogen IX + 2 CO2 + 2 H2O (R03220, EC 1.3.3.3). Catalysed by coproporphyrinogen III oxidase: hemF (APA386B_2311). Alternatively: Coproporphyrinogen III + 2 S-Adenosyl-L-methionine <=> Protoporphyrinogen IX + 2 CO2 + 2 L-Methionine + 2 5'-Deoxyadenosine (R06895, EC 1.3.98.3). Catalysed by oxygen-independent coproporphyrinogen III oxidase: hemN (APA386B_1370).
(9) Protoporphyrinogen IX => Protoporphyrin. Protoporphyrinogen IX + 3 Acceptor <=> Protoporphyrin + 3 Reduced acceptor (R12605, EC 1.3.99.-). Catalysed by protoporphyrinogen IX oxidase: APA386B_1481.
(10) Protoporphyrin <=> Heme. Protoporphyrin + Fe2+ <=> Heme + 2 H+ (R00310, EC 4.98.1.1). Catalysed by protoporphyrin/coproporphyrin ferrochelatase: hemH (APA386B_1354).

[C5 isoprenoid biosynthesis, non-mevalonate pathway (module M00096, partly present)]
(1) D-Glyceraldehyde 3-phosphate + Pyruvate <=> 1-Deoxy-D-xylulose 5-phosphate. Pyruvate + D-Glyceraldehyde 3-phosphate <=> 1-Deoxy-D-xylulose 5-phosphate + CO2 (R05636, EC 2.2.1.7). Catalysed by 1-deoxy-D-xylulose-5-phosphate synthase: dxs (APA386B_1879), dxs (APA386B_361).
(2) 1-Deoxy-D-xylulose 5-phosphate <=> 2-C-Methyl-D-erythritol 4-phosphate. 2-C-Methyl-D-erythritol 4-phosphate + NADP+ <=> 1-Deoxy-D-xylulose 5-phosphate + NADPH + H+ (R05688, EC 1.1.1.267). Catalysed by 1-deoxy-D-xylulose-5-phosphate reductoisomerase: dxr (APA386B_2155).
(3) 2-C-Methyl-D-erythritol 4-phosphate <=> 4-(Cytidine 5'-diphospho)-2-C-methyl-D-erythritol. 2-C-Methyl-D-erythritol 4-phosphate + CTP <=> 4-(Cytidine 5'-diphospho)-2-C-methyl-D-erythritol + Diphosphate (R05633, EC 2.7.7.60). Catalysed by 2-C-methyl-D-erythritol 4-phosphate cytidylyltransferase / 2-C-methyl-D-erythritol 2,4-cyclodiphosphate synthase: ispF (APA386B_685).
(4) 4-(Cytidine 5'-diphospho)-2-C-methyl-D-erythritol <=> 2-Phospho-4-(cytidine 5'-diphospho)-2-C-methyl-D-erythritol. 4-(Cytidine 5'-diphospho)-2-C-methyl-D-erythritol + ATP <=> 2-Phospho-4-(cytidine 5'-diphospho)-2-C-methyl-D-erythritol + ADP (R05634, EC 2.7.1.148). Catalysed by 4-diphosphocytidyl-2-C-methyl-D-erythritol kinase: ispE (APA386B_1885).
(5) 2-Phospho-4-(cytidine 5'-diphospho)-2-C-methyl-D-erythritol <=> 2-C-Methyl-D-erythritol 2,4-cyclodiphosphate. 2-Phospho-4-(cytidine 5'-diphospho)-2-C-methyl-D-erythritol <=> 2-C-Methyl-D-erythritol 2,4-cyclodiphosphate + CMP (R05637, EC 4.6.1.12). Catalysed by 2-C-methyl-D-erythritol 4-phosphate cytidylyltransferase / 2-C-methyl-D-erythritol 2,4-cyclodiphosphate synthase: ispF.
(6) 2-C-Methyl-D-erythritol 2,4-cyclodiphosphate <=> 1-Hydroxy-2-methyl-2-butenyl 4-diphosphate. 2-C-Methyl-D-erythritol 2,4-cyclodiphosphate + 2 Reduced ferredoxin <=> 1-Hydroxy-2-methyl-2-butenyl 4-diphosphate + H2O + 2 Oxidized ferredoxin (R08689, EC 1.17.7.1). Catalysed by (E)-4-hydroxy-3-methylbut-2-enyl-diphosphate synthase: ispG (APA386B_2651). Alternatively: 1-Hydroxy-2-methyl-2-butenyl 4-diphosphate + H2O + Oxidized flavodoxin <=> 2-C-Methyl-D-erythritol 2,4-cyclodiphosphate + Reduced flavodoxin (R10859, EC 1.17.7.3). Catalysed by (E)-4-hydroxy-3-methylbut-2-enyl-diphosphate synthase: ispG.
(7) 1-Hydroxy-2-methyl-2-butenyl 4-diphosphate <=> Isopentenyl diphosphate. 1-Hydroxy-2-methyl-2-butenyl 4-diphosphate + 2 Reduced ferredoxin + 2 H+ <=> Isopentenyl diphosphate + 2 Oxidized ferredoxin + H2O (R05884, EC 1.17.7.4). Catalysed by 4-hydroxy-3-methylbut-2-en-1-yl diphosphate reductase: ispH (APA386B_888).
(8) Isopentenyl diphosphate <=> Dimethylallyl diphosphate. Reaction R01123. No gene is listed for this step.

[Lysine biosynthesis, DAP aminotransferase pathway, aspartate => lysine (module M00527, partly present)]
(1) L-Aspartate <=> 4-Phospho-L-aspartate. Reaction R00480 (lysC), as in step 1 of module M00018.
(2) 4-Phospho-L-aspartate <=> L-Aspartate 4-semialdehyde. Reaction R02291 (asd), as in step 2 of module M00018.
(3) L-Aspartate 4-semialdehyde <=> (2S,4S)-4-Hydroxy-2,3,4,5-tetrahydrodipicolinate. L-Aspartate 4-semialdehyde + Pyruvate <=> (2S,4S)-4-Hydroxy-2,3,4,5-tetrahydrodipicolinate + H2O (R10147, EC 4.3.3.7). Catalysed by 4-hydroxy-tetrahydrodipicolinate synthase: dapA (APA386B_2707).
(4) (2S,4S)-4-Hydroxy-2,3,4,5-tetrahydrodipicolinate <=> 2,3,4,5-Tetrahydrodipicolinate. 2,3,4,5-Tetrahydrodipicolinate + NAD+ + H2O <=> (2S,4S)-4-Hydroxy-2,3,4,5-tetrahydrodipicolinate + NADH + H+ (R04198, EC 1.17.1.8). Catalysed by 4-hydroxy-tetrahydrodipicolinate reductase: dapB (APA386B_1776). Alternatively: 2,3,4,5-Tetrahydrodipicolinate + NADP+ + H2O <=> (2S,4S)-4-Hydroxy-2,3,4,5-tetrahydrodipicolinate + NADPH + H+ (R04199, EC 1.17.1.8). Catalysed by 4-hydroxy-tetrahydrodipicolinate reductase: dapB.
(5) 2,3,4,5-Tetrahydrodipicolinate <=> LL-2,6-Diaminoheptanedioate. Reaction R07613. No gene is listed for this step.
(6) LL-2,6-Diaminoheptanedioate <=> meso-2,6-Diaminoheptanedioate (R02735, EC 5.1.1.7). Catalysed by diaminopimelate epimerase: dapF (APA386B_1274).
(7) meso-2,6-Diaminoheptanedioate <=> L-Lysine. meso-2,6-Diaminoheptanedioate <=> L-Lysine + CO2 (R00451, EC 4.1.1.20). Catalysed by diaminopimelate decarboxylase: lysA (APA386B_2366).

[Siroheme biosynthesis, glutamyl-tRNA => siroheme (module M00846, partly present)]
(1) L-Glutamyl-tRNA(Glu) <=> (S)-4-Amino-5-oxopentanoate. Reaction R04109. No gene is listed for this step.
(2) (S)-4-Amino-5-oxopentanoate <=> 5-Aminolevulinate. Reaction R02272. No gene is listed for this step.
(3) 5-Aminolevulinate <=> Porphobilinogen. Reaction R00036 (hemB), as in step 4 of module M00121.
(4) Porphobilinogen <=> Hydroxymethylbilane. Reaction R00084 (hemC), as in step 5 of module M00121.
(5) Hydroxymethylbilane <=> Uroporphyrinogen III. Reaction R03165 (hemD), as in step 6 of module M00121.
(6) Uroporphyrinogen III <=> Precorrin 2. 2 S-Adenosyl-L-methionine + Uroporphyrinogen III <=> 2 S-Adenosyl-L-homocysteine + Precorrin 2 (R03194, EC 2.1.1.107). Catalysed by uroporphyrin-III C-methyltransferase / precorrin-2 dehydrogenase / sirohydrochlorin ferrochelatase: cysG (APA386B_1054).
(7) Precorrin 2 <=> Sirohydrochlorin. Precorrin 2 + NAD+ <=> Sirohydrochlorin + NADH + H+ (R03947, EC 1.3.1.76). Catalysed by uroporphyrin-III C-methyltransferase / precorrin-2 dehydrogenase / sirohydrochlorin ferrochelatase: cysG.
(8) Sirohydrochlorin <=> Siroheme. Siroheme + 2 H+ <=> Fe2+ + Sirohydrochlorin (R02864, EC 4.99.1.4). Catalysed by uroporphyrin-III C-methyltransferase / precorrin-2 dehydrogenase / sirohydrochlorin ferrochelatase: cysG.

[Ubiquinone biosynthesis, prokaryotes, chorismate (+ polyprenyl-PP) => ubiquinol (module M00117, partly present)]
(1) Chorismate <=> 4-Hydroxybenzoate. Reaction R01302. No gene is listed for this step.
(2) 4-Hydroxybenzoate + all-trans-Polyprenyl diphosphate <=> 4-Hydroxy-3-polyprenylbenzoate. all-trans-Polyprenyl diphosphate + 4-Hydroxybenzoate <=> 4-Hydroxy-3-polyprenylbenzoate + Diphosphate (R05000, EC 2.5.1.39). Catalysed by 4-hydroxybenzoate polyprenyltransferase: ubiA (APA386B_653).
(3) 4-Hydroxy-3-polyprenylbenzoate <=> 2-Polyprenylphenol. Reaction R04985. No gene is listed for this step.
(4) 2-Polyprenylphenol <=> 2-Polyprenyl-6-hydroxyphenol. Reaction R08768. No gene is listed for this step.
(5) 2-Polyprenyl-6-hydroxyphenol <=> 2-Polyprenyl-6-methoxyphenol. 2-Polyprenyl-6-hydroxyphenol + S-Adenosyl-L-methionine <=> 2-Polyprenyl-6-methoxyphenol + S-Adenosyl-L-homocysteine (R08769, EC 2.1.1.222). Catalysed by 2-polyprenyl-6-hydroxyphenyl methylase / 3-demethylubiquinone-9 3-methyltransferase: ubiG (APA386B_2648).
(6) 2-Polyprenyl-6-methoxyphenol <=> 2-Methoxy-6-all-trans-polyprenyl-1,4-benzoquinol. 2-Polyprenyl-6-methoxyphenol + Oxygen <=> 2-Methoxy-6-all-trans-polyprenyl-1,4-benzoquinol + H2O (R12658, EC 1.14.13.-). Catalysed by 2-octaprenyl-6-methoxyphenol hydroxylase: ubiH (APA386B_716).
(7) 2-Methoxy-6-all-trans-polyprenyl-1,4-benzoquinol <=> 5-Methoxy-2-methyl-3-(all-trans-polyprenyl)benzene-1,4-diol. S-Adenosyl-L-methionine + 2-Methoxy-6-all-trans-polyprenyl-1,4-benzoquinol <=> S-Adenosyl-L-homocysteine + 5-Methoxy-2-methyl-3-(all-trans-polyprenyl)benzene-1,4-diol (R09737, EC 2.1.1.201). Catalysed by demethylmenaquinone methyltransferase / 2-methoxy-6-polyprenyl-1,4-benzoquinol methylase: ubiE (APA386B_70).
(8) 5-Methoxy-2-methyl-3-(all-trans-polyprenyl)benzene-1,4-diol <=> 3-Demethylubiquinol. Reaction R12067. No gene is listed for this step.
(9) 3-Demethylubiquinol <=> Ubiquinol. S-Adenosyl-L-methionine + 3-Demethylubiquinol <=> S-Adenosyl-L-homocysteine + Ubiquinol (R12657, EC 2.1.1.64). Catalysed by 2-polyprenyl-6-hydroxyphenyl methylase / 3-demethylubiquinone-9 3-methyltransferase: ubiG.

[Trehalose biosynthesis, D-glucose-1P => trehalose (module M00565, partly present)]
(1) D-Glucose 1-phosphate <=> ADP-glucose. Reaction R00948. No gene is listed for this step.
(2) ADP-glucose <=> Amylose. ADP-glucose + Amylose <=> ADP + Amylose (R02421, EC 2.4.1.21). Catalysed by starch synthase: glgA (APA386B_950).
(3) Amylose <=> Starch (R02110, EC 2.4.1.18). Catalysed by 1,4-alpha-glucan branching enzyme: glgB (APA386B_949).
(4) Starch <=> Maltodextrin. Starch + n H2O <=> (n+1) Maltodextrin (R11261, EC 3.2.1.68). Catalysed by isoamylase: glgX (APA386B_951).
(5) Maltodextrin <=> 1-alpha-D-[(1->4)-alpha-D-Glucosyl](n-1)-alpha-D-glucopyranoside (R01824, EC 5.4.99.15). Catalysed by (1->4)-alpha-D-glucan 1-alpha-D-glucosylmutase: treY (APA386B_947).
(6) 1-alpha-D-[(1->4)-alpha-D-Glucosyl](n-1)-alpha-D-glucopyranoside <=> alpha,alpha-Trehalose. 1-alpha-D-[(1->4)-alpha-D-Glucosyl](n-1)-alpha-D-glucopyranoside + H2O <=> alpha,alpha-Trehalose + Maltodextrin (R11256, EC 3.2.1.141). Catalysed by maltooligosyltrehalose trehalohydrolase: treZ (APA386B_948).

[Ornithine-ammonia cycle (module M00978, partly present)]
(1) Ammonia <=> L-Glutamine. ATP + L-Glutamate + Ammonia <=> ADP + Orthophosphate + L-Glutamine (R00253, EC 6.3.1.2). Catalysed by glutamine synthetase: glnA (APA386B_2129).
(2) L-Glutamine <=> Carbamoyl phosphate. 2 ATP + L-Glutamine + HCO3- + H2O <=> 2 ADP + Orthophosphate + L-Glutamate + Carbamoyl phosphate (R00575, EC 6.3.5.5). Catalysed by carbamoyl-phosphate synthase large subunit: carB (APA386B_2500); carbamoyl-phosphate synthase small subunit: carA (APA386B_2501).
(3) Carbamoyl phosphate <=> L-Citrulline. Carbamoyl phosphate + L-Ornithine <=> Orthophosphate + L-Citrulline (R01398, EC 2.1.3.3). Catalysed by ornithine carbamoyltransferase: argF (APA386B_2234).
(4) L-Citrulline <=> N-(L-Arginino)succinate. ATP + L-Citrulline + L-Aspartate <=> AMP + Diphosphate + N-(L-Arginino)succinate (R01954, EC 6.3.4.5). Catalysed by argininosuccinate synthase: APA386B_365.
(5) N-(L-Arginino)succinate <=> L-Arginine. N-(L-Arginino)succinate <=> Fumarate + L-Arginine (R01086, EC 4.3.2.1). Catalysed by argininosuccinate lyase: argH (APA386B_2368).
(6) L-Arginine <=> CO2 + Ammonia. Reaction R13308. No gene is listed for this step.

[Pantothenate biosynthesis, valine/L-aspartate => pantothenate (module M00119, partly present)]
(1) L-Valine <=> 3-Methyl-2-oxobutanoic acid. Reaction R01214 (ilvE), as in step 5 of module M00019.
(2) 3-Methyl-2-oxobutanoic acid <=> 2-Dehydropantoate. 5,10-Methylenetetrahydrofolate + 3-Methyl-2-oxobutanoic acid + H2O <=> Tetrahydrofolate + 2-Dehydropantoate (R01226, EC 2.1.2.11). Catalysed by 3-methyl-2-oxobutanoate hydroxymethyltransferase: panB (APA386B_2359).
(3) 2-Dehydropantoate <=> (R)-Pantoate. (R)-Pantoate + NADP+ <=> 2-Dehydropantoate + NADPH + H+ (R02472, EC 1.1.1.169). Catalysed by 2-dehydropantoate 2-reductase: apbA (APA386B_1061), apbA (APA386B_108).
(4) New starting compound: L-Aspartate <=> beta-Alanine. Reaction R00489. No gene is listed for this step.
(5) (R)-Pantoate + beta-Alanine <=> Pantothenate. ATP + (R)-Pantoate + beta-Alanine <=> AMP + Diphosphate + Pantothenate (R02473, EC 6.3.2.1). Catalysed by pantoate--beta-alanine ligase: panC (APA386B_858).

[Phenylalanine biosynthesis, chorismate => phenylpyruvate => phenylalanine (module M00024, partly present)]
(1) Chorismate <=> Prephenate (R01715, EC 5.4.99.5). Catalysed by chorismate mutase: tyrA (APA386B_2586).
(2) Prephenate <=> Phenylpyruvate. Prephenate <=> Phenylpyruvate + H2O + CO2 (R01373, EC 4.2.1.51). Catalysed by prephenate dehydratase: pheA (APA386B_2708).
(3) Phenylpyruvate <=> L-Phenylalanine. L-Phenylalanine + 2-Oxoglutarate <=> Phenylpyruvate + L-Glutamate (R00694, EC 2.6.1.1, 2.6.1.9). Catalysed by aspartate aminotransferase: aatA (APA386B_861), aatA (APA386B_862), aatA (APA386B_942); histidinol-phosphate aminotransferase: hisC.

[C10-C20 isoprenoid biosynthesis, bacteria (module M00364, partly present)]
(1) Dimethylallyl diphosphate + Isopentenyl diphosphate <=> Geranyl diphosphate. Dimethylallyl diphosphate + Isopentenyl diphosphate <=> Diphosphate + Geranyl diphosphate (R01658, EC 2.5.1.1). Catalysed by farnesyl diphosphate synthase: ispA (APA386B_360).
(2) Geranyl diphosphate + Isopentenyl diphosphate <=> trans,trans-Farnesyl diphosphate. Geranyl diphosphate + Isopentenyl diphosphate <=> Diphosphate + trans,trans-Farnesyl diphosphate (R02003, EC 2.5.1.10). Catalysed by farnesyl diphosphate synthase: ispA.
(3) trans,trans-Farnesyl diphosphate + Isopentenyl diphosphate <=> Geranylgeranyl diphosphate. Reaction R02061. No gene is listed for this step.

[Further reactions]
Geranylgeranyl diphosphate <=> Prephytoene diphosphate. 2 Geranylgeranyl diphosphate <=> Diphosphate + Prephytoene diphosphate (R02065, EC 2.5.1.32). Catalysed by 15-cis-phytoene synthase: APA386B_673.
Prephytoene diphosphate <=> 15-cis-Phytoene. Prephytoene diphosphate <=> Diphosphate + 15-cis-Phytoene (R04218, EC 2.5.1.32). Catalysed by 15-cis-phytoene synthase: APA386B_673.
2-Phosphoglycolate <=> Glycolate. 2-Phosphoglycolate + H2O <=> Glycolate + Orthophosphate (R01334, EC 3.1.3.18). Catalysed by phosphoglycolate phosphatase: gph (APA386B_544).
Hydrogen peroxide <=> Oxygen. 2 Hydrogen peroxide <=> Oxygen + 2 H2O (R00009, EC 1.11.1.6). Catalysed by catalase: katE (APA386B_154).
Glycine <=> L-Serine. 5,10-Methylenetetrahydrofolate + Glycine + H2O <=> Tetrahydrofolate + L-Serine (R00945, EC 2.1.2.1). Catalysed by glycine hydroxymethyltransferase: glyA (APA386B_845).
Glycine <=> Ammonia. Glycine + Tetrahydrofolate + NAD+ <=> 5,10-Methylenetetrahydrofolate + Ammonia + CO2 + NADH + H+ (R01221, EC 1.4.1.27). Catalysed by glycine cleavage system P protein (glycine dehydrogenase): gcvP (APA386B_1224); dihydrolipoyl dehydrogenase: sucC (APA386B_2271), lpdA (APA386B_2735); glycine cleavage system T protein (aminomethyltransferase): gcvT (APA386B_1226); glycine cleavage system H protein: gcvH (APA386B_1225).
Demethylmenaquinol <=> Menaquinol. Demethylmenaquinol + S-Adenosyl-L-methionine <=> Menaquinol + S-Adenosyl-L-homocysteine (R09736, EC 2.1.1.163). Catalysed by demethylmenaquinone methyltransferase / 2-methoxy-6-polyprenyl-1,4-benzoquinol methylase: ubiE.
D-Fructose 6-phosphate <=> D-Mannose 6-phosphate. D-Mannose 6-phosphate <=> D-Fructose 6-phosphate (R00772, EC 5.3.1.8). Catalysed by mannose-1-phosphate guanylyltransferase / mannose-6-phosphate isomerase: cpsB (APA386B_752).
D-Mannose 6-phosphate <=> D-Mannose 1-phosphate (R01818, EC 5.4.2.8). Catalysed by phosphomannomutase: algC (APA386B_2639).
D-Mannose 1-phosphate <=> GDP-mannose. GTP + D-Mannose 1-phosphate <=> Diphosphate + GDP-mannose (R00885, EC 2.7.7.13). Catalysed by mannose-1-phosphate guanylyltransferase / mannose-6-phosphate isomerase: cpsB.
Glycine <=> 5-Aminolevulinate. Succinyl-CoA + Glycine <=> 5-Aminolevulinate + CoA + CO2 (R00830, EC 2.3.1.37). Catalysed by 5-aminolevulinate synthase: hemA (APA386B_1523).
Anthraniloyl-CoA <=> 2-Methylquinolin-4-ol. Anthraniloyl-CoA + 2 Malonyl-CoA <=> 2-Methylquinolin-4-ol + 3 CO2 + 3 CoA (R12049, EC 2.3.1.-). Catalysed by acyl carrier protein: acpP (APA386B_2694), APA386B_535.
Indoleglycerol phosphate <=> Indole. Indoleglycerol phosphate <=> Indole + D-Glyceraldehyde 3-phosphate (R02340, EC 4.2.1.20). Catalysed by tryptophan synthase alpha chain: trpA; tryptophan synthase beta chain: trpB.
L-Methionine <=> S-Adenosyl-L-methionine. Orthophosphate + Diphosphate + S-Adenosyl-L-methionine <=> ATP + L-Methionine + H2O (R00177, EC 2.5.1.6). Catalysed by S-adenosylmethionine synthetase: metK (APA386B_1777).
L-Tryptophan <=> Tryptamine. L-Tryptophan <=> Tryptamine + CO2 (R00685, EC 4.1.1.105, 4.1.1.28). Catalysed by aromatic-L-amino-acid/L-tryptophan decarboxylase: APA386B_2630.
Acetyl-CoA + Oxaloacetate <=> Citrate. Citrate + CoA <=> Acetyl-CoA + H2O + Oxaloacetate (R00351, EC 2.3.3.1, 2.3.3.5). Catalysed by citrate synthase: aarA (APA386B_2584); 2-methylcitrate synthase: prpC (APA386B_1841).
Citrate <=> cis-Aconitate. Citrate <=> cis-Aconitate + H2O (R01325, EC 4.2.1.3). Catalysed by aconitate hydratase: acnA (APA386B_1323).
cis-Aconitate <=> Isocitrate. Isocitrate <=> cis-Aconitate + H2O (R01900, EC 4.2.1.3). Catalysed by aconitate hydratase: acnA.
L-Arogenate <=> L-Tyrosine. L-Arogenate + NAD+ <=> L-Tyrosine + CO2 + NADH + H+ (R00732, EC 1.3.1.43). Catalysed by cyclohexadieny/prephenate dehydrogenase: tyrA (APA386B_1690).
L-Arogenate <=> L-Phenylalanine. L-Arogenate <=> L-Phenylalanine + H2O + CO2 (R00691, EC 4.2.1.51). Catalysed by prephenate dehydratase: pheA.
L-Glutamate + L-Cysteine => gamma-L-Glutamyl-L-cysteine. ATP + L-Glutamate + L-Cysteine <=> ADP + Orthophosphate + gamma-L-Glutamyl-L-cysteine (R00894, EC 6.3.2.2). Catalysed by glutamate---cysteine ligase: gsh1 (APA386B_655).
trans,trans-Farnesyl diphosphate <=> di-trans,poly-cis-Undecaprenyl diphosphate. trans,trans-Farnesyl diphosphate + 8 Isopentenyl diphosphate <=> di-trans,poly-cis-Undecaprenyl diphosphate + 8 Diphosphate (R06447, EC 2.5.1.31). Catalysed by undecaprenyl diphosphate synthase: uppS (APA386B_2153).
trans,trans-Farnesyl diphosphate <=> all-trans-Octaprenyl diphosphate. trans,trans-Farnesyl diphosphate + 5 Isopentenyl diphosphate <=> all-trans-Octaprenyl diphosphate + 5 Diphosphate (R09248, EC 2.5.1.90). Catalysed by octaprenyl-diphosphate synthase: ispB (APA386B_2580).
Acyl-carrier protein + Malonyl-CoA <=> Malonyl-[acyl-carrier protein]. Malonyl-CoA + Acyl-carrier protein <=> CoA + Malonyl-[acyl-carrier protein] (R01626, EC 2.3.1.39). Catalysed by [acyl-carrier-protein] S-malonyltransferase: fabD (APA386B_2696).
